Model Exported from COBRA Toolbox (emilpaulitz/PCM): Water-water cycle (part 32 of 36)
Organism: an organism or community that the file does not name
859 reactions and 61 genes.

741. photosystem II (PSII_h_EXP_720), EC 1.10.3.9
   2 H2O, water [chloroplast] + 4 H+, proton [chloroplast] + 4 Photon [chloroplast] + 2 Plastoquinone-9 [chloroplast] + 0.00585607 prot_G00178 [chloroplast] + 0.00847227 prot_G00239 [chloroplast] + 0.0043989 prot_G00309 [chloroplast] + 0.00851752 prot_G00338 [chloroplast] + 0.00354605 prot_G00453 [chloroplast] + 0.00411388 prot_G00557 [chloroplast] + 0.0105954 prot_G00719 [chloroplast] + 0.00334461 prot_G00950 [chloroplast] + 0.00747528 prot_G00967 [chloroplast] + 0.0118793 prot_G01598 [chloroplast] + 0.0033811 prot_G01624 [chloroplast] + 0.0170967 prot_G01652 [chloroplast] + 0.0254697 prot_G01688 [chloroplast] + 0.0144323 prot_P56761 [chloroplast] + 0.00342562 prot_P56779 [chloroplast] + 0.00150243 prot_P56781 [chloroplast] + 0.0025454 prot_P56782 [chloroplast] + 0.00239724 prot_P56790 [chloroplast] + 0.00163125 prot_P60129 [chloroplast] + 0.00139477 prot_P61839 [chloroplast] + 0.00161446 prot_P62095 [chloroplast] + 0.00152104 prot_P62100 [chloroplast] + 0.00138054 prot_P62109 [chloroplast] + 0.00172321 prot_P62113 [chloroplast] -> O2, oxygen [chloroplast] + 4 H+, proton [thylakoidLumen] + 2 Plastoquinol-9 [chloroplast]
   Genes: ATZin9_CG10140 and ATZin9_CG10200 and ATZin9_CG10800 and ATZin9_CG10930 and AtCg00070 and AtCg00080 and AtCg00220 and AtCg00270 and AtCg00300 and AtCg00550 and AtCg00560 and AtCg00570 and AtCg00580 and AtCg00690 and AtCg00700 and ATZin9_1G15510 and ATZin9_1G42340 and ATZin9_1G59980 and ATZin9_1G70640 and ATZin9_2G15290 and ATZin9_2G30920 and ATZin9_3G30300 and ATZin9_3G46220 and ATZin9_4G14790

742. photosystem II (PSII_h_EXP_721), EC 1.10.3.9
   2 H2O, water [chloroplast] + 4 H+, proton [chloroplast] + 4 Photon [chloroplast] + 2 Plastoquinone-9 [chloroplast] + 0.00585607 prot_G00178 [chloroplast] + 0.00847227 prot_G00239 [chloroplast] + 0.0043989 prot_G00309 [chloroplast] + 0.00851752 prot_G00338 [chloroplast] + 0.00354605 prot_G00453 [chloroplast] + 0.00411388 prot_G00557 [chloroplast] + 0.0105954 prot_G00719 [chloroplast] + 0.00334461 prot_G00950 [chloroplast] + 0.00747528 prot_G00967 [chloroplast] + 0.0118793 prot_G01598 [chloroplast] + 0.0033811 prot_G01681 [chloroplast] + 0.0170967 prot_G01684 [chloroplast] + 0.0254697 prot_G01688 [chloroplast] + 0.0144323 prot_P56761 [chloroplast] + 0.00342562 prot_P56779 [chloroplast] + 0.00150243 prot_P56781 [chloroplast] + 0.0025454 prot_P56782 [chloroplast] + 0.00239724 prot_P56790 [chloroplast] + 0.00163125 prot_P60129 [chloroplast] + 0.00139477 prot_P61839 [chloroplast] + 0.00161446 prot_P62095 [chloroplast] + 0.00152104 prot_P62100 [chloroplast] + 0.00138054 prot_P62109 [chloroplast] + 0.00172321 prot_P62113 [chloroplast] -> O2, oxygen [chloroplast] + 4 H+, proton [thylakoidLumen] + 2 Plastoquinol-9 [chloroplast]
   Genes: ATZin9_CG10140 and ATZin9_CG10200 and ATZin9_CG10790 and ATZin9_CG10940 and AtCg00070 and AtCg00080 and AtCg00220 and AtCg00270 and AtCg00300 and AtCg00550 and AtCg00560 and AtCg00570 and AtCg00580 and AtCg00690 and AtCg00700 and ATZin9_1G15510 and ATZin9_1G42340 and ATZin9_1G59980 and ATZin9_1G70640 and ATZin9_2G15290 and ATZin9_2G30920 and ATZin9_3G30300 and ATZin9_3G46220 and ATZin9_4G14790

743. photosystem II (PSII_h_EXP_722), EC 1.10.3.9
   2 H2O, water [chloroplast] + 4 H+, proton [chloroplast] + 4 Photon [chloroplast] + 2 Plastoquinone-9 [chloroplast] + 0.00585607 prot_G00178 [chloroplast] + 0.00847227 prot_G00239 [chloroplast] + 0.0043989 prot_G00309 [chloroplast] + 0.00851752 prot_G00338 [chloroplast] + 0.00354605 prot_G00453 [chloroplast] + 0.00411388 prot_G00557 [chloroplast] + 0.0105954 prot_G00719 [chloroplast] + 0.00334461 prot_G00950 [chloroplast] + 0.00747528 prot_G00967 [chloroplast] + 0.0230915 prot_G01582 [chloroplast] + 0.0033811 prot_G01624 [chloroplast] + 0.0118793 prot_G01653 [chloroplast] + 0.0170967 prot_G01684 [chloroplast] + 0.0144323 prot_P56761 [chloroplast] + 0.00342562 prot_P56779 [chloroplast] + 0.00150243 prot_P56781 [chloroplast] + 0.0025454 prot_P56782 [chloroplast] + 0.00239724 prot_P56790 [chloroplast] + 0.00163125 prot_P60129 [chloroplast] + 0.00139477 prot_P61839 [chloroplast] + 0.00161446 prot_P62095 [chloroplast] + 0.00152104 prot_P62100 [chloroplast] + 0.00138054 prot_P62109 [chloroplast] + 0.00172321 prot_P62113 [chloroplast] -> O2, oxygen [chloroplast] + 4 H+, proton [thylakoidLumen] + 2 Plastoquinol-9 [chloroplast]
   Genes: ATZin9_CG10040 and ATZin9_CG10440 and ATZin9_CG10790 and ATZin9_CG10800 and AtCg00070 and AtCg00080 and AtCg00220 and AtCg00270 and AtCg00300 and AtCg00550 and AtCg00560 and AtCg00570 and AtCg00580 and AtCg00690 and AtCg00700 and ATZin9_1G15510 and ATZin9_1G42340 and ATZin9_1G59980 and ATZin9_1G70640 and ATZin9_2G15290 and ATZin9_2G30920 and ATZin9_3G30300 and ATZin9_3G46220 and ATZin9_4G14790

744. photosystem II (PSII_h_EXP_723), EC 1.10.3.9
   2 H2O, water [chloroplast] + 4 H+, proton [chloroplast] + 4 Photon [chloroplast] + 2 Plastoquinone-9 [chloroplast] + 0.00585607 prot_G00178 [chloroplast] + 0.00847227 prot_G00239 [chloroplast] + 0.0043989 prot_G00309 [chloroplast] + 0.00851752 prot_G00338 [chloroplast] + 0.00354605 prot_G00453 [chloroplast] + 0.00411388 prot_G00557 [chloroplast] + 0.0105954 prot_G00719 [chloroplast] + 0.00334461 prot_G00950 [chloroplast] + 0.00747528 prot_G00967 [chloroplast] + 0.0230915 prot_G01582 [chloroplast] + 0.0118793 prot_G01598 [chloroplast] + 0.0170967 prot_G01652 [chloroplast] + 0.0033811 prot_G01680 [chloroplast] + 0.0144323 prot_P56761 [chloroplast] + 0.00342562 prot_P56779 [chloroplast] + 0.00150243 prot_P56781 [chloroplast] + 0.0025454 prot_P56782 [chloroplast] + 0.00239724 prot_P56790 [chloroplast] + 0.00163125 prot_P60129 [chloroplast] + 0.00139477 prot_P61839 [chloroplast] + 0.00161446 prot_P62095 [chloroplast] + 0.00152104 prot_P62100 [chloroplast] + 0.00138054 prot_P62109 [chloroplast] + 0.00172321 prot_P62113 [chloroplast] -> O2, oxygen [chloroplast] + 4 H+, proton [thylakoidLumen] + 2 Plastoquinol-9 [chloroplast]
   Genes: ATZin9_CG10140 and ATZin9_CG10440 and ATZin9_CG10550 and ATZin9_CG10930 and AtCg00070 and AtCg00080 and AtCg00220 and AtCg00270 and AtCg00300 and AtCg00550 and AtCg00560 and AtCg00570 and AtCg00580 and AtCg00690 and AtCg00700 and ATZin9_1G15510 and ATZin9_1G42340 and ATZin9_1G59980 and ATZin9_1G70640 and ATZin9_2G15290 and ATZin9_2G30920 and ATZin9_3G30300 and ATZin9_3G46220 and ATZin9_4G14790

745. photosystem II (PSII_h_EXP_724), EC 1.10.3.9
   2 H2O, water [chloroplast] + 4 H+, proton [chloroplast] + 4 Photon [chloroplast] + 2 Plastoquinone-9 [chloroplast] + 0.00585607 prot_G00178 [chloroplast] + 0.00847227 prot_G00239 [chloroplast] + 0.0043989 prot_G00309 [chloroplast] + 0.00851752 prot_G00338 [chloroplast] + 0.00354605 prot_G00453 [chloroplast] + 0.00411388 prot_G00557 [chloroplast] + 0.0105954 prot_G00719 [chloroplast] + 0.00334461 prot_G00950 [chloroplast] + 0.00747528 prot_G00967 [chloroplast] + 0.0170967 prot_G01575 [chloroplast] + 0.0230915 prot_G01582 [chloroplast] + 0.0118793 prot_G01598 [chloroplast] + 0.0033811 prot_G01681 [chloroplast] + 0.0144323 prot_P56761 [chloroplast] + 0.00342562 prot_P56779 [chloroplast] + 0.00150243 prot_P56781 [chloroplast] + 0.0025454 prot_P56782 [chloroplast] + 0.00239724 prot_P56790 [chloroplast] + 0.00163125 prot_P60129 [chloroplast] + 0.00139477 prot_P61839 [chloroplast] + 0.00161446 prot_P62095 [chloroplast] + 0.00152104 prot_P62100 [chloroplast] + 0.00138054 prot_P62109 [chloroplast] + 0.00172321 prot_P62113 [chloroplast] -> O2, oxygen [chloroplast] + 4 H+, proton [thylakoidLumen] + 2 Plastoquinol-9 [chloroplast]
   Genes: ATZin9_CG10140 and ATZin9_CG10440 and ATZin9_CG10540 and ATZin9_CG10940 and AtCg00070 and AtCg00080 and AtCg00220 and AtCg00270 and AtCg00300 and AtCg00550 and AtCg00560 and AtCg00570 and AtCg00580 and AtCg00690 and AtCg00700 and ATZin9_1G15510 and ATZin9_1G42340 and ATZin9_1G59980 and ATZin9_1G70640 and ATZin9_2G15290 and ATZin9_2G30920 and ATZin9_3G30300 and ATZin9_3G46220 and ATZin9_4G14790

746. photosystem II (PSII_h_EXP_725), EC 1.10.3.9
   2 H2O, water [chloroplast] + 4 H+, proton [chloroplast] + 4 Photon [chloroplast] + 2 Plastoquinone-9 [chloroplast] + 0.00585607 prot_G00178 [chloroplast] + 0.00847227 prot_G00239 [chloroplast] + 0.0043989 prot_G00309 [chloroplast] + 0.00851752 prot_G00338 [chloroplast] + 0.00354605 prot_G00453 [chloroplast] + 0.00411388 prot_G00557 [chloroplast] + 0.0105954 prot_G00719 [chloroplast] + 0.00334461 prot_G00950 [chloroplast] + 0.00747528 prot_G00967 [chloroplast] + 0.0118793 prot_G01639 [chloroplast] + 0.0033811 prot_G01668 [chloroplast] + 0.0254697 prot_G01688 [chloroplast] + 0.0170967 prot_G01689 [chloroplast] + 0.0144323 prot_P56761 [chloroplast] + 0.00342562 prot_P56779 [chloroplast] + 0.00150243 prot_P56781 [chloroplast] + 0.0025454 prot_P56782 [chloroplast] + 0.00239724 prot_P56790 [chloroplast] + 0.00163125 prot_P60129 [chloroplast] + 0.00139477 prot_P61839 [chloroplast] + 0.00161446 prot_P62095 [chloroplast] + 0.00152104 prot_P62100 [chloroplast] + 0.00138054 prot_P62109 [chloroplast] + 0.00172321 prot_P62113 [chloroplast] -> O2, oxygen [chloroplast] + 4 H+, proton [thylakoidLumen] + 2 Plastoquinol-9 [chloroplast]
   Genes: ATZin9_CG10200 and ATZin9_CG10320 and ATZin9_CG10330 and ATZin9_CG11200 and AtCg00070 and AtCg00080 and AtCg00220 and AtCg00270 and AtCg00300 and AtCg00550 and AtCg00560 and AtCg00570 and AtCg00580 and AtCg00690 and AtCg00700 and ATZin9_1G15510 and ATZin9_1G42340 and ATZin9_1G59980 and ATZin9_1G70640 and ATZin9_2G15290 and ATZin9_2G30920 and ATZin9_3G30300 and ATZin9_3G46220 and ATZin9_4G14790

747. photosystem II (PSII_h_EXP_726), EC 1.10.3.9
   2 H2O, water [chloroplast] + 4 H+, proton [chloroplast] + 4 Photon [chloroplast] + 2 Plastoquinone-9 [chloroplast] + 0.00585607 prot_G00178 [chloroplast] + 0.00847227 prot_G00239 [chloroplast] + 0.0043989 prot_G00309 [chloroplast] + 0.00851752 prot_G00338 [chloroplast] + 0.00354605 prot_G00453 [chloroplast] + 0.00411388 prot_G00557 [chloroplast] + 0.0105954 prot_G00719 [chloroplast] + 0.00334461 prot_G00950 [chloroplast] + 0.00747528 prot_G00967 [chloroplast] + 0.0033811 prot_G01628 [chloroplast] + 0.0170967 prot_G01652 [chloroplast] + 0.0118793 prot_G01653 [chloroplast] + 0.0254697 prot_G01688 [chloroplast] + 0.0144323 prot_P56761 [chloroplast] + 0.00342562 prot_P56779 [chloroplast] + 0.00150243 prot_P56781 [chloroplast] + 0.0025454 prot_P56782 [chloroplast] + 0.00239724 prot_P56790 [chloroplast] + 0.00163125 prot_P60129 [chloroplast] + 0.00139477 prot_P61839 [chloroplast] + 0.00161446 prot_P62095 [chloroplast] + 0.00152104 prot_P62100 [chloroplast] + 0.00138054 prot_P62109 [chloroplast] + 0.00172321 prot_P62113 [chloroplast] -> O2, oxygen [chloroplast] + 4 H+, proton [thylakoidLumen] + 2 Plastoquinol-9 [chloroplast]
   Genes: ATZin9_CG10040 and ATZin9_CG10200 and ATZin9_CG10870 and ATZin9_CG10930 and AtCg00070 and AtCg00080 and AtCg00220 and AtCg00270 and AtCg00300 and AtCg00550 and AtCg00560 and AtCg00570 and AtCg00580 and AtCg00690 and AtCg00700 and ATZin9_1G15510 and ATZin9_1G42340 and ATZin9_1G59980 and ATZin9_1G70640 and ATZin9_2G15290 and ATZin9_2G30920 and ATZin9_3G30300 and ATZin9_3G46220 and ATZin9_4G14790

748. photosystem II (PSII_h_EXP_727), EC 1.10.3.9
   2 H2O, water [chloroplast] + 4 H+, proton [chloroplast] + 4 Photon [chloroplast] + 2 Plastoquinone-9 [chloroplast] + 0.00585607 prot_G00178 [chloroplast] + 0.00847227 prot_G00239 [chloroplast] + 0.0043989 prot_G00309 [chloroplast] + 0.00851752 prot_G00338 [chloroplast] + 0.00354605 prot_G00453 [chloroplast] + 0.00411388 prot_G00557 [chloroplast] + 0.0105954 prot_G00719 [chloroplast] + 0.00334461 prot_G00950 [chloroplast] + 0.00747528 prot_G00967 [chloroplast] + 0.0118793 prot_G01653 [chloroplast] + 0.0170967 prot_G01663 [chloroplast] + 0.0033811 prot_G01681 [chloroplast] + 0.0254697 prot_G01688 [chloroplast] + 0.0144323 prot_P56761 [chloroplast] + 0.00342562 prot_P56779 [chloroplast] + 0.00150243 prot_P56781 [chloroplast] + 0.0025454 prot_P56782 [chloroplast] + 0.00239724 prot_P56790 [chloroplast] + 0.00163125 prot_P60129 [chloroplast] + 0.00139477 prot_P61839 [chloroplast] + 0.00161446 prot_P62095 [chloroplast] + 0.00152104 prot_P62100 [chloroplast] + 0.00138054 prot_P62109 [chloroplast] + 0.00172321 prot_P62113 [chloroplast] -> O2, oxygen [chloroplast] + 4 H+, proton [thylakoidLumen] + 2 Plastoquinol-9 [chloroplast]
   Genes: ATZin9_CG10040 and ATZin9_CG10200 and ATZin9_CG10860 and ATZin9_CG10940 and AtCg00070 and AtCg00080 and AtCg00220 and AtCg00270 and AtCg00300 and AtCg00550 and AtCg00560 and AtCg00570 and AtCg00580 and AtCg00690 and AtCg00700 and ATZin9_1G15510 and ATZin9_1G42340 and ATZin9_1G59980 and ATZin9_1G70640 and ATZin9_2G15290 and ATZin9_2G30920 and ATZin9_3G30300 and ATZin9_3G46220 and ATZin9_4G14790

749. photosystem II (PSII_h_EXP_728), EC 1.10.3.9
   2 H2O, water [chloroplast] + 4 H+, proton [chloroplast] + 4 Photon [chloroplast] + 2 Plastoquinone-9 [chloroplast] + 0.00585607 prot_G00178 [chloroplast] + 0.00847227 prot_G00239 [chloroplast] + 0.0043989 prot_G00309 [chloroplast] + 0.00851752 prot_G00338 [chloroplast] + 0.00354605 prot_G00453 [chloroplast] + 0.00411388 prot_G00557 [chloroplast] + 0.0105954 prot_G00719 [chloroplast] + 0.00334461 prot_G00950 [chloroplast] + 0.00747528 prot_G00967 [chloroplast] + 0.0118793 prot_G01598 [chloroplast] + 0.0033811 prot_G01624 [chloroplast] + 0.0170967 prot_G01663 [chloroplast] + 0.0254697 prot_G01688 [chloroplast] + 0.0144323 prot_P56761 [chloroplast] + 0.00342562 prot_P56779 [chloroplast] + 0.00150243 prot_P56781 [chloroplast] + 0.0025454 prot_P56782 [chloroplast] + 0.00239724 prot_P56790 [chloroplast] + 0.00163125 prot_P60129 [chloroplast] + 0.00139477 prot_P61839 [chloroplast] + 0.00161446 prot_P62095 [chloroplast] + 0.00152104 prot_P62100 [chloroplast] + 0.00138054 prot_P62109 [chloroplast] + 0.00172321 prot_P62113 [chloroplast] -> O2, oxygen [chloroplast] + 4 H+, proton [thylakoidLumen] + 2 Plastoquinol-9 [chloroplast]
   Genes: ATZin9_CG10140 and ATZin9_CG10200 and ATZin9_CG10800 and ATZin9_CG10860 and AtCg00070 and AtCg00080 and AtCg00220 and AtCg00270 and AtCg00300 and AtCg00550 and AtCg00560 and AtCg00570 and AtCg00580 and AtCg00690 and AtCg00700 and ATZin9_1G15510 and ATZin9_1G42340 and ATZin9_1G59980 and ATZin9_1G70640 and ATZin9_2G15290 and ATZin9_2G30920 and ATZin9_3G30300 and ATZin9_3G46220 and ATZin9_4G14790

750. photosystem II (PSII_h_EXP_729), EC 1.10.3.9
   2 H2O, water [chloroplast] + 4 H+, proton [chloroplast] + 4 Photon [chloroplast] + 2 Plastoquinone-9 [chloroplast] + 0.00585607 prot_G00178 [chloroplast] + 0.00847227 prot_G00239 [chloroplast] + 0.0043989 prot_G00309 [chloroplast] + 0.00851752 prot_G00338 [chloroplast] + 0.00354605 prot_G00453 [chloroplast] + 0.00411388 prot_G00557 [chloroplast] + 0.0105954 prot_G00719 [chloroplast] + 0.00334461 prot_G00950 [chloroplast] + 0.00747528 prot_G00967 [chloroplast] + 0.0118793 prot_G01598 [chloroplast] + 0.0033811 prot_G01628 [chloroplast] + 0.0170967 prot_G01684 [chloroplast] + 0.0254697 prot_G01688 [chloroplast] + 0.0144323 prot_P56761 [chloroplast] + 0.00342562 prot_P56779 [chloroplast] + 0.00150243 prot_P56781 [chloroplast] + 0.0025454 prot_P56782 [chloroplast] + 0.00239724 prot_P56790 [chloroplast] + 0.00163125 prot_P60129 [chloroplast] + 0.00139477 prot_P61839 [chloroplast] + 0.00161446 prot_P62095 [chloroplast] + 0.00152104 prot_P62100 [chloroplast] + 0.00138054 prot_P62109 [chloroplast] + 0.00172321 prot_P62113 [chloroplast] -> O2, oxygen [chloroplast] + 4 H+, proton [thylakoidLumen] + 2 Plastoquinol-9 [chloroplast]
   Genes: ATZin9_CG10140 and ATZin9_CG10200 and ATZin9_CG10790 and ATZin9_CG10870 and AtCg00070 and AtCg00080 and AtCg00220 and AtCg00270 and AtCg00300 and AtCg00550 and AtCg00560 and AtCg00570 and AtCg00580 and AtCg00690 and AtCg00700 and ATZin9_1G15510 and ATZin9_1G42340 and ATZin9_1G59980 and ATZin9_1G70640 and ATZin9_2G15290 and ATZin9_2G30920 and ATZin9_3G30300 and ATZin9_3G46220 and ATZin9_4G14790

751. photosystem II (PSII_h_EXP_73), EC 1.10.3.9
   2 H2O, water [chloroplast] + 4 H+, proton [chloroplast] + 4 Photon [chloroplast] + 2 Plastoquinone-9 [chloroplast] + 0.00585607 prot_G00178 [chloroplast] + 0.00847227 prot_G00239 [chloroplast] + 0.0043989 prot_G00309 [chloroplast] + 0.00851752 prot_G00338 [chloroplast] + 0.00354605 prot_G00453 [chloroplast] + 0.00411388 prot_G00557 [chloroplast] + 0.00334461 prot_G00950 [chloroplast] + 0.00721216 prot_G01160 [chloroplast] + 0.0106338 prot_G01351 [chloroplast] + 0.0170967 prot_G01575 [chloroplast] + 0.0230915 prot_G01582 [chloroplast] + 0.0118793 prot_G01629 [chloroplast] + 0.0033811 prot_G01680 [chloroplast] + 0.0144323 prot_P56761 [chloroplast] + 0.00342562 prot_P56779 [chloroplast] + 0.00150243 prot_P56781 [chloroplast] + 0.0025454 prot_P56782 [chloroplast] + 0.00239724 prot_P56790 [chloroplast] + 0.00163125 prot_P60129 [chloroplast] + 0.00139477 prot_P61839 [chloroplast] + 0.00161446 prot_P62095 [chloroplast] + 0.00152104 prot_P62100 [chloroplast] + 0.00138054 prot_P62109 [chloroplast] + 0.00172321 prot_P62113 [chloroplast] -> O2, oxygen [chloroplast] + 4 H+, proton [thylakoidLumen] + 2 Plastoquinol-9 [chloroplast]
   Genes: ATZin9_CG10440 and ATZin9_CG10540 and ATZin9_CG10550 and ATZin9_CG11140 and AtCg00070 and AtCg00080 and AtCg00220 and AtCg00270 and AtCg00300 and AtCg00550 and AtCg00560 and AtCg00570 and AtCg00580 and AtCg00690 and AtCg00700 and ATZin9_1G15510 and ATZin9_1G42340 and ATZin9_1G59980 and ATZin9_1G70640 and ATZin9_2G15290 and ATZin9_2G30920 and ATZin9_3G30300 and ATZin9_4G28790 and ATZin9_5G64690

752. photosystem II (PSII_h_EXP_730), EC 1.10.3.9
   2 H2O, water [chloroplast] + 4 H+, proton [chloroplast] + 4 Photon [chloroplast] + 2 Plastoquinone-9 [chloroplast] + 0.00585607 prot_G00178 [chloroplast] + 0.00847227 prot_G00239 [chloroplast] + 0.0043989 prot_G00309 [chloroplast] + 0.00851752 prot_G00338 [chloroplast] + 0.00354605 prot_G00453 [chloroplast] + 0.00411388 prot_G00557 [chloroplast] + 0.0105954 prot_G00719 [chloroplast] + 0.00334461 prot_G00950 [chloroplast] + 0.00747528 prot_G00967 [chloroplast] + 0.0118793 prot_G01629 [chloroplast] + 0.0033811 prot_G01668 [chloroplast] + 0.0254697 prot_G01688 [chloroplast] + 0.0170967 prot_G01689 [chloroplast] + 0.0144323 prot_P56761 [chloroplast] + 0.00342562 prot_P56779 [chloroplast] + 0.00150243 prot_P56781 [chloroplast] + 0.0025454 prot_P56782 [chloroplast] + 0.00239724 prot_P56790 [chloroplast] + 0.00163125 prot_P60129 [chloroplast] + 0.00139477 prot_P61839 [chloroplast] + 0.00161446 prot_P62095 [chloroplast] + 0.00152104 prot_P62100 [chloroplast] + 0.00138054 prot_P62109 [chloroplast] + 0.00172321 prot_P62113 [chloroplast] -> O2, oxygen [chloroplast] + 4 H+, proton [thylakoidLumen] + 2 Plastoquinol-9 [chloroplast]
   Genes: ATZin9_CG10200 and ATZin9_CG10320 and ATZin9_CG10330 and ATZin9_CG11140 and AtCg00070 and AtCg00080 and AtCg00220 and AtCg00270 and AtCg00300 and AtCg00550 and AtCg00560 and AtCg00570 and AtCg00580 and AtCg00690 and AtCg00700 and ATZin9_1G15510 and ATZin9_1G42340 and ATZin9_1G59980 and ATZin9_1G70640 and ATZin9_2G15290 and ATZin9_2G30920 and ATZin9_3G30300 and ATZin9_3G46220 and ATZin9_4G14790

753. photosystem II (PSII_h_EXP_731), EC 1.10.3.9
   2 H2O, water [chloroplast] + 4 H+, proton [chloroplast] + 4 Photon [chloroplast] + 2 Plastoquinone-9 [chloroplast] + 0.00585607 prot_G00178 [chloroplast] + 0.00847227 prot_G00239 [chloroplast] + 0.0043989 prot_G00309 [chloroplast] + 0.00851752 prot_G00338 [chloroplast] + 0.00354605 prot_G00453 [chloroplast] + 0.00411388 prot_G00557 [chloroplast] + 0.0105954 prot_G00719 [chloroplast] + 0.00334461 prot_G00950 [chloroplast] + 0.00747528 prot_G00967 [chloroplast] + 0.0230915 prot_G01582 [chloroplast] + 0.0118793 prot_G01598 [chloroplast] + 0.0170967 prot_G01663 [chloroplast] + 0.0033811 prot_G01680 [chloroplast] + 0.0144323 prot_P56761 [chloroplast] + 0.00342562 prot_P56779 [chloroplast] + 0.00150243 prot_P56781 [chloroplast] + 0.0025454 prot_P56782 [chloroplast] + 0.00239724 prot_P56790 [chloroplast] + 0.00163125 prot_P60129 [chloroplast] + 0.00139477 prot_P61839 [chloroplast] + 0.00161446 prot_P62095 [chloroplast] + 0.00152104 prot_P62100 [chloroplast] + 0.00138054 prot_P62109 [chloroplast] + 0.00172321 prot_P62113 [chloroplast] -> O2, oxygen [chloroplast] + 4 H+, proton [thylakoidLumen] + 2 Plastoquinol-9 [chloroplast]
   Genes: ATZin9_CG10140 and ATZin9_CG10440 and ATZin9_CG10550 and ATZin9_CG10860 and AtCg00070 and AtCg00080 and AtCg00220 and AtCg00270 and AtCg00300 and AtCg00550 and AtCg00560 and AtCg00570 and AtCg00580 and AtCg00690 and AtCg00700 and ATZin9_1G15510 and ATZin9_1G42340 and ATZin9_1G59980 and ATZin9_1G70640 and ATZin9_2G15290 and ATZin9_2G30920 and ATZin9_3G30300 and ATZin9_3G46220 and ATZin9_4G14790

754. photosystem II (PSII_h_EXP_732), EC 1.10.3.9
   2 H2O, water [chloroplast] + 4 H+, proton [chloroplast] + 4 Photon [chloroplast] + 2 Plastoquinone-9 [chloroplast] + 0.00585607 prot_G00178 [chloroplast] + 0.00847227 prot_G00239 [chloroplast] + 0.0043989 prot_G00309 [chloroplast] + 0.00851752 prot_G00338 [chloroplast] + 0.00354605 prot_G00453 [chloroplast] + 0.00411388 prot_G00557 [chloroplast] + 0.0105954 prot_G00719 [chloroplast] + 0.00334461 prot_G00950 [chloroplast] + 0.00747528 prot_G00967 [chloroplast] + 0.0170967 prot_G01575 [chloroplast] + 0.0230915 prot_G01582 [chloroplast] + 0.0118793 prot_G01598 [chloroplast] + 0.0033811 prot_G01628 [chloroplast] + 0.0144323 prot_P56761 [chloroplast] + 0.00342562 prot_P56779 [chloroplast] + 0.00150243 prot_P56781 [chloroplast] + 0.0025454 prot_P56782 [chloroplast] + 0.00239724 prot_P56790 [chloroplast] + 0.00163125 prot_P60129 [chloroplast] + 0.00139477 prot_P61839 [chloroplast] + 0.00161446 prot_P62095 [chloroplast] + 0.00152104 prot_P62100 [chloroplast] + 0.00138054 prot_P62109 [chloroplast] + 0.00172321 prot_P62113 [chloroplast] -> O2, oxygen [chloroplast] + 4 H+, proton [thylakoidLumen] + 2 Plastoquinol-9 [chloroplast]
   Genes: ATZin9_CG10140 and ATZin9_CG10440 and ATZin9_CG10540 and ATZin9_CG10870 and AtCg00070 and AtCg00080 and AtCg00220 and AtCg00270 and AtCg00300 and AtCg00550 and AtCg00560 and AtCg00570 and AtCg00580 and AtCg00690 and AtCg00700 and ATZin9_1G15510 and ATZin9_1G42340 and ATZin9_1G59980 and ATZin9_1G70640 and ATZin9_2G15290 and ATZin9_2G30920 and ATZin9_3G30300 and ATZin9_3G46220 and ATZin9_4G14790

755. photosystem II (PSII_h_EXP_733), EC 1.10.3.9
   2 H2O, water [chloroplast] + 4 H+, proton [chloroplast] + 4 Photon [chloroplast] + 2 Plastoquinone-9 [chloroplast] + 0.00585607 prot_G00178 [chloroplast] + 0.00847227 prot_G00239 [chloroplast] + 0.0043989 prot_G00309 [chloroplast] + 0.00851752 prot_G00338 [chloroplast] + 0.00354605 prot_G00453 [chloroplast] + 0.00411388 prot_G00557 [chloroplast] + 0.0105954 prot_G00719 [chloroplast] + 0.00334461 prot_G00950 [chloroplast] + 0.00747528 prot_G00967 [chloroplast] + 0.0033811 prot_G01628 [chloroplast] + 0.0118793 prot_G01653 [chloroplast] + 0.0170967 prot_G01663 [chloroplast] + 0.0254697 prot_G01688 [chloroplast] + 0.0144323 prot_P56761 [chloroplast] + 0.00342562 prot_P56779 [chloroplast] + 0.00150243 prot_P56781 [chloroplast] + 0.0025454 prot_P56782 [chloroplast] + 0.00239724 prot_P56790 [chloroplast] + 0.00163125 prot_P60129 [chloroplast] + 0.00139477 prot_P61839 [chloroplast] + 0.00161446 prot_P62095 [chloroplast] + 0.00152104 prot_P62100 [chloroplast] + 0.00138054 prot_P62109 [chloroplast] + 0.00172321 prot_P62113 [chloroplast] -> O2, oxygen [chloroplast] + 4 H+, proton [thylakoidLumen] + 2 Plastoquinol-9 [chloroplast]
   Genes: ATZin9_CG10040 and ATZin9_CG10200 and ATZin9_CG10860 and ATZin9_CG10870 and AtCg00070 and AtCg00080 and AtCg00220 and AtCg00270 and AtCg00300 and AtCg00550 and AtCg00560 and AtCg00570 and AtCg00580 and AtCg00690 and AtCg00700 and ATZin9_1G15510 and ATZin9_1G42340 and ATZin9_1G59980 and ATZin9_1G70640 and ATZin9_2G15290 and ATZin9_2G30920 and ATZin9_3G30300 and ATZin9_3G46220 and ATZin9_4G14790

756. photosystem II (PSII_h_EXP_734), EC 1.10.3.9
   2 H2O, water [chloroplast] + 4 H+, proton [chloroplast] + 4 Photon [chloroplast] + 2 Plastoquinone-9 [chloroplast] + 0.00585607 prot_G00178 [chloroplast] + 0.00847227 prot_G00239 [chloroplast] + 0.0043989 prot_G00309 [chloroplast] + 0.00851752 prot_G00338 [chloroplast] + 0.00354605 prot_G00453 [chloroplast] + 0.00411388 prot_G00557 [chloroplast] + 0.0105954 prot_G00719 [chloroplast] + 0.00334461 prot_G00950 [chloroplast] + 0.00747528 prot_G00967 [chloroplast] + 0.0033811 prot_G01624 [chloroplast] + 0.0170967 prot_G01652 [chloroplast] + 0.0118793 prot_G01653 [chloroplast] + 0.0254697 prot_G01688 [chloroplast] + 0.0144323 prot_P56761 [chloroplast] + 0.00342562 prot_P56779 [chloroplast] + 0.00150243 prot_P56781 [chloroplast] + 0.0025454 prot_P56782 [chloroplast] + 0.00239724 prot_P56790 [chloroplast] + 0.00163125 prot_P60129 [chloroplast] + 0.00139477 prot_P61839 [chloroplast] + 0.00161446 prot_P62095 [chloroplast] + 0.00152104 prot_P62100 [chloroplast] + 0.00138054 prot_P62109 [chloroplast] + 0.00172321 prot_P62113 [chloroplast] -> O2, oxygen [chloroplast] + 4 H+, proton [thylakoidLumen] + 2 Plastoquinol-9 [chloroplast]
   Genes: ATZin9_CG10040 and ATZin9_CG10200 and ATZin9_CG10800 and ATZin9_CG10930 and AtCg00070 and AtCg00080 and AtCg00220 and AtCg00270 and AtCg00300 and AtCg00550 and AtCg00560 and AtCg00570 and AtCg00580 and AtCg00690 and AtCg00700 and ATZin9_1G15510 and ATZin9_1G42340 and ATZin9_1G59980 and ATZin9_1G70640 and ATZin9_2G15290 and ATZin9_2G30920 and ATZin9_3G30300 and ATZin9_3G46220 and ATZin9_4G14790

757. photosystem II (PSII_h_EXP_735), EC 1.10.3.9
   2 H2O, water [chloroplast] + 4 H+, proton [chloroplast] + 4 Photon [chloroplast] + 2 Plastoquinone-9 [chloroplast] + 0.00585607 prot_G00178 [chloroplast] + 0.00847227 prot_G00239 [chloroplast] + 0.0043989 prot_G00309 [chloroplast] + 0.00851752 prot_G00338 [chloroplast] + 0.00354605 prot_G00453 [chloroplast] + 0.00411388 prot_G00557 [chloroplast] + 0.0105954 prot_G00719 [chloroplast] + 0.00334461 prot_G00950 [chloroplast] + 0.00747528 prot_G00967 [chloroplast] + 0.0118793 prot_G01653 [chloroplast] + 0.0033811 prot_G01681 [chloroplast] + 0.0170967 prot_G01684 [chloroplast] + 0.0254697 prot_G01688 [chloroplast] + 0.0144323 prot_P56761 [chloroplast] + 0.00342562 prot_P56779 [chloroplast] + 0.00150243 prot_P56781 [chloroplast] + 0.0025454 prot_P56782 [chloroplast] + 0.00239724 prot_P56790 [chloroplast] + 0.00163125 prot_P60129 [chloroplast] + 0.00139477 prot_P61839 [chloroplast] + 0.00161446 prot_P62095 [chloroplast] + 0.00152104 prot_P62100 [chloroplast] + 0.00138054 prot_P62109 [chloroplast] + 0.00172321 prot_P62113 [chloroplast] -> O2, oxygen [chloroplast] + 4 H+, proton [thylakoidLumen] + 2 Plastoquinol-9 [chloroplast]
   Genes: ATZin9_CG10040 and ATZin9_CG10200 and ATZin9_CG10790 and ATZin9_CG10940 and AtCg00070 and AtCg00080 and AtCg00220 and AtCg00270 and AtCg00300 and AtCg00550 and AtCg00560 and AtCg00570 and AtCg00580 and AtCg00690 and AtCg00700 and ATZin9_1G15510 and ATZin9_1G42340 and ATZin9_1G59980 and ATZin9_1G70640 and ATZin9_2G15290 and ATZin9_2G30920 and ATZin9_3G30300 and ATZin9_3G46220 and ATZin9_4G14790

758. photosystem II (PSII_h_EXP_736), EC 1.10.3.9
   2 H2O, water [chloroplast] + 4 H+, proton [chloroplast] + 4 Photon [chloroplast] + 2 Plastoquinone-9 [chloroplast] + 0.00585607 prot_G00178 [chloroplast] + 0.00847227 prot_G00239 [chloroplast] + 0.0043989 prot_G00309 [chloroplast] + 0.00851752 prot_G00338 [chloroplast] + 0.00354605 prot_G00453 [chloroplast] + 0.00411388 prot_G00557 [chloroplast] + 0.0105954 prot_G00719 [chloroplast] + 0.00334461 prot_G00950 [chloroplast] + 0.00747528 prot_G00967 [chloroplast] + 0.0230915 prot_G01582 [chloroplast] + 0.0170967 prot_G01652 [chloroplast] + 0.0118793 prot_G01653 [chloroplast] + 0.0033811 prot_G01680 [chloroplast] + 0.0144323 prot_P56761 [chloroplast] + 0.00342562 prot_P56779 [chloroplast] + 0.00150243 prot_P56781 [chloroplast] + 0.0025454 prot_P56782 [chloroplast] + 0.00239724 prot_P56790 [chloroplast] + 0.00163125 prot_P60129 [chloroplast] + 0.00139477 prot_P61839 [chloroplast] + 0.00161446 prot_P62095 [chloroplast] + 0.00152104 prot_P62100 [chloroplast] + 0.00138054 prot_P62109 [chloroplast] + 0.00172321 prot_P62113 [chloroplast] -> O2, oxygen [chloroplast] + 4 H+, proton [thylakoidLumen] + 2 Plastoquinol-9 [chloroplast]
   Genes: ATZin9_CG10040 and ATZin9_CG10440 and ATZin9_CG10550 and ATZin9_CG10930 and AtCg00070 and AtCg00080 and AtCg00220 and AtCg00270 and AtCg00300 and AtCg00550 and AtCg00560 and AtCg00570 and AtCg00580 and AtCg00690 and AtCg00700 and ATZin9_1G15510 and ATZin9_1G42340 and ATZin9_1G59980 and ATZin9_1G70640 and ATZin9_2G15290 and ATZin9_2G30920 and ATZin9_3G30300 and ATZin9_3G46220 and ATZin9_4G14790

759. photosystem II (PSII_h_EXP_737), EC 1.10.3.9
   2 H2O, water [chloroplast] + 4 H+, proton [chloroplast] + 4 Photon [chloroplast] + 2 Plastoquinone-9 [chloroplast] + 0.00585607 prot_G00178 [chloroplast] + 0.00847227 prot_G00239 [chloroplast] + 0.0043989 prot_G00309 [chloroplast] + 0.00851752 prot_G00338 [chloroplast] + 0.00354605 prot_G00453 [chloroplast] + 0.00411388 prot_G00557 [chloroplast] + 0.0105954 prot_G00719 [chloroplast] + 0.00334461 prot_G00950 [chloroplast] + 0.00747528 prot_G00967 [chloroplast] + 0.0170967 prot_G01575 [chloroplast] + 0.0230915 prot_G01582 [chloroplast] + 0.0118793 prot_G01653 [chloroplast] + 0.0033811 prot_G01681 [chloroplast] + 0.0144323 prot_P56761 [chloroplast] + 0.00342562 prot_P56779 [chloroplast] + 0.00150243 prot_P56781 [chloroplast] + 0.0025454 prot_P56782 [chloroplast] + 0.00239724 prot_P56790 [chloroplast] + 0.00163125 prot_P60129 [chloroplast] + 0.00139477 prot_P61839 [chloroplast] + 0.00161446 prot_P62095 [chloroplast] + 0.00152104 prot_P62100 [chloroplast] + 0.00138054 prot_P62109 [chloroplast] + 0.00172321 prot_P62113 [chloroplast] -> O2, oxygen [chloroplast] + 4 H+, proton [thylakoidLumen] + 2 Plastoquinol-9 [chloroplast]
   Genes: ATZin9_CG10040 and ATZin9_CG10440 and ATZin9_CG10540 and ATZin9_CG10940 and AtCg00070 and AtCg00080 and AtCg00220 and AtCg00270 and AtCg00300 and AtCg00550 and AtCg00560 and AtCg00570 and AtCg00580 and AtCg00690 and AtCg00700 and ATZin9_1G15510 and ATZin9_1G42340 and ATZin9_1G59980 and ATZin9_1G70640 and ATZin9_2G15290 and ATZin9_2G30920 and ATZin9_3G30300 and ATZin9_3G46220 and ATZin9_4G14790

760. photosystem II (PSII_h_EXP_738), EC 1.10.3.9
   2 H2O, water [chloroplast] + 4 H+, proton [chloroplast] + 4 Photon [chloroplast] + 2 Plastoquinone-9 [chloroplast] + 0.00585607 prot_G00178 [chloroplast] + 0.00847227 prot_G00239 [chloroplast] + 0.0043989 prot_G00309 [chloroplast] + 0.00851752 prot_G00338 [chloroplast] + 0.00354605 prot_G00453 [chloroplast] + 0.00411388 prot_G00557 [chloroplast] + 0.0105954 prot_G00719 [chloroplast] + 0.00334461 prot_G00950 [chloroplast] + 0.00747528 prot_G00967 [chloroplast] + 0.0118793 prot_G01598 [chloroplast] + 0.0033811 prot_G01624 [chloroplast] + 0.0170967 prot_G01684 [chloroplast] + 0.0254697 prot_G01688 [chloroplast] + 0.0144323 prot_P56761 [chloroplast] + 0.00342562 prot_P56779 [chloroplast] + 0.00150243 prot_P56781 [chloroplast] + 0.0025454 prot_P56782 [chloroplast] + 0.00239724 prot_P56790 [chloroplast] + 0.00163125 prot_P60129 [chloroplast] + 0.00139477 prot_P61839 [chloroplast] + 0.00161446 prot_P62095 [chloroplast] + 0.00152104 prot_P62100 [chloroplast] + 0.00138054 prot_P62109 [chloroplast] + 0.00172321 prot_P62113 [chloroplast] -> O2, oxygen [chloroplast] + 4 H+, proton [thylakoidLumen] + 2 Plastoquinol-9 [chloroplast]
   Genes: ATZin9_CG10140 and ATZin9_CG10200 and ATZin9_CG10790 and ATZin9_CG10800 and AtCg00070 and AtCg00080 and AtCg00220 and AtCg00270 and AtCg00300 and AtCg00550 and AtCg00560 and AtCg00570 and AtCg00580 and AtCg00690 and AtCg00700 and ATZin9_1G15510 and ATZin9_1G42340 and ATZin9_1G59980 and ATZin9_1G70640 and ATZin9_2G15290 and ATZin9_2G30920 and ATZin9_3G30300 and ATZin9_3G46220 and ATZin9_4G14790

761. photosystem II (PSII_h_EXP_739), EC 1.10.3.9
   2 H2O, water [chloroplast] + 4 H+, proton [chloroplast] + 4 Photon [chloroplast] + 2 Plastoquinone-9 [chloroplast] + 0.00585607 prot_G00178 [chloroplast] + 0.00847227 prot_G00239 [chloroplast] + 0.0043989 prot_G00309 [chloroplast] + 0.00851752 prot_G00338 [chloroplast] + 0.00354605 prot_G00453 [chloroplast] + 0.00411388 prot_G00557 [chloroplast] + 0.0105954 prot_G00719 [chloroplast] + 0.00334461 prot_G00950 [chloroplast] + 0.00747528 prot_G00967 [chloroplast] + 0.0230915 prot_G01582 [chloroplast] + 0.0118793 prot_G01598 [chloroplast] + 0.0033811 prot_G01680 [chloroplast] + 0.0170967 prot_G01684 [chloroplast] + 0.0144323 prot_P56761 [chloroplast] + 0.00342562 prot_P56779 [chloroplast] + 0.00150243 prot_P56781 [chloroplast] + 0.0025454 prot_P56782 [chloroplast] + 0.00239724 prot_P56790 [chloroplast] + 0.00163125 prot_P60129 [chloroplast] + 0.00139477 prot_P61839 [chloroplast] + 0.00161446 prot_P62095 [chloroplast] + 0.00152104 prot_P62100 [chloroplast] + 0.00138054 prot_P62109 [chloroplast] + 0.00172321 prot_P62113 [chloroplast] -> O2, oxygen [chloroplast] + 4 H+, proton [thylakoidLumen] + 2 Plastoquinol-9 [chloroplast]
   Genes: ATZin9_CG10140 and ATZin9_CG10440 and ATZin9_CG10550 and ATZin9_CG10790 and AtCg00070 and AtCg00080 and AtCg00220 and AtCg00270 and AtCg00300 and AtCg00550 and AtCg00560 and AtCg00570 and AtCg00580 and AtCg00690 and AtCg00700 and ATZin9_1G15510 and ATZin9_1G42340 and ATZin9_1G59980 and ATZin9_1G70640 and ATZin9_2G15290 and ATZin9_2G30920 and ATZin9_3G30300 and ATZin9_3G46220 and ATZin9_4G14790

762. photosystem II (PSII_h_EXP_74), EC 1.10.3.9
   2 H2O, water [chloroplast] + 4 H+, proton [chloroplast] + 4 Photon [chloroplast] + 2 Plastoquinone-9 [chloroplast] + 0.00585607 prot_G00178 [chloroplast] + 0.00847227 prot_G00239 [chloroplast] + 0.0043989 prot_G00309 [chloroplast] + 0.00851752 prot_G00338 [chloroplast] + 0.00354605 prot_G00453 [chloroplast] + 0.00411388 prot_G00557 [chloroplast] + 0.00334461 prot_G00950 [chloroplast] + 0.00721216 prot_G01160 [chloroplast] + 0.0106338 prot_G01351 [chloroplast] + 0.0118793 prot_G01639 [chloroplast] + 0.0170967 prot_G01652 [chloroplast] + 0.0033811 prot_G01668 [chloroplast] + 0.0254697 prot_G01688 [chloroplast] + 0.0144323 prot_P56761 [chloroplast] + 0.00342562 prot_P56779 [chloroplast] + 0.00150243 prot_P56781 [chloroplast] + 0.0025454 prot_P56782 [chloroplast] + 0.00239724 prot_P56790 [chloroplast] + 0.00163125 prot_P60129 [chloroplast] + 0.00139477 prot_P61839 [chloroplast] + 0.00161446 prot_P62095 [chloroplast] + 0.00152104 prot_P62100 [chloroplast] + 0.00138054 prot_P62109 [chloroplast] + 0.00172321 prot_P62113 [chloroplast] -> O2, oxygen [chloroplast] + 4 H+, proton [thylakoidLumen] + 2 Plastoquinol-9 [chloroplast]
   Genes: ATZin9_CG10200 and ATZin9_CG10330 and ATZin9_CG10930 and ATZin9_CG11200 and AtCg00070 and AtCg00080 and AtCg00220 and AtCg00270 and AtCg00300 and AtCg00550 and AtCg00560 and AtCg00570 and AtCg00580 and AtCg00690 and AtCg00700 and ATZin9_1G15510 and ATZin9_1G42340 and ATZin9_1G59980 and ATZin9_1G70640 and ATZin9_2G15290 and ATZin9_2G30920 and ATZin9_3G30300 and ATZin9_4G28790 and ATZin9_5G64690

763. photosystem II (PSII_h_EXP_740), EC 1.10.3.9
   2 H2O, water [chloroplast] + 4 H+, proton [chloroplast] + 4 Photon [chloroplast] + 2 Plastoquinone-9 [chloroplast] + 0.00585607 prot_G00178 [chloroplast] + 0.00847227 prot_G00239 [chloroplast] + 0.0043989 prot_G00309 [chloroplast] + 0.00851752 prot_G00338 [chloroplast] + 0.00354605 prot_G00453 [chloroplast] + 0.00411388 prot_G00557 [chloroplast] + 0.0105954 prot_G00719 [chloroplast] + 0.00334461 prot_G00950 [chloroplast] + 0.00747528 prot_G00967 [chloroplast] + 0.0170967 prot_G01575 [chloroplast] + 0.0230915 prot_G01582 [chloroplast] + 0.0118793 prot_G01598 [chloroplast] + 0.0033811 prot_G01624 [chloroplast] + 0.0144323 prot_P56761 [chloroplast] + 0.00342562 prot_P56779 [chloroplast] + 0.00150243 prot_P56781 [chloroplast] + 0.0025454 prot_P56782 [chloroplast] + 0.00239724 prot_P56790 [chloroplast] + 0.00163125 prot_P60129 [chloroplast] + 0.00139477 prot_P61839 [chloroplast] + 0.00161446 prot_P62095 [chloroplast] + 0.00152104 prot_P62100 [chloroplast] + 0.00138054 prot_P62109 [chloroplast] + 0.00172321 prot_P62113 [chloroplast] -> O2, oxygen [chloroplast] + 4 H+, proton [thylakoidLumen] + 2 Plastoquinol-9 [chloroplast]
   Genes: ATZin9_CG10140 and ATZin9_CG10440 and ATZin9_CG10540 and ATZin9_CG10800 and AtCg00070 and AtCg00080 and AtCg00220 and AtCg00270 and AtCg00300 and AtCg00550 and AtCg00560 and AtCg00570 and AtCg00580 and AtCg00690 and AtCg00700 and ATZin9_1G15510 and ATZin9_1G42340 and ATZin9_1G59980 and ATZin9_1G70640 and ATZin9_2G15290 and ATZin9_2G30920 and ATZin9_3G30300 and ATZin9_3G46220 and ATZin9_4G14790